Lysine degradation in Fusobacterium periodonticum (metagenomic species pangenome msp_1783)
Subsystem of Gut microbiome atlas model msp_1783, a genome-scale metabolic model of Fusobacterium periodonticum (metagenomic species pangenome msp_1783). It holds 10 reactions.
The model file names no subsystems; reactions are grouped by the subsystem or pathway that their identifiers have in BiGG, VMH, KEGG or MetaCyc, so a group may be only a fragment of its pathway.

1. L-Lysine 2,3-aminomutase, EC 5.4.3.2
   L-Lysine <-> L-beta-Lysine  (cytosol)

2. (3S)-3,6-Diaminohexanoate 5,6-aminomutase, EC 5.4.3.3
   L-beta-Lysine <-> (3S,5S)-3,5-Diaminocaproate  (cytosol)

3. L-Lysine carboxy-lyase, EC 4.1.1.18
   L-Lysine + H+ -> CO2 + Cadaverine  (cytosol)

4. Butanoyl-CoA:acetoacetate CoA-transferase, EC 2.8.3.9
   Butyryl-CoA + Acetoacetate <-> Butyrate + Acetoacetyl-CoA  (cytosol)

5. D-2,6-Diaminohexanoic acid 5,6-aminomutase, EC 5.4.3.4
   D-Lysine <-> 2,5-Diaminohexanoate  (cytosol)

6. L-3-Aminobutyryl-CoA ammonia-lyase, EC 4.3.1.14
   L-3-Aminobutyryl-CoA -> NH3 + Crotonyl-CoA  (cytosol)

7. 4-Trimethylammoniobutanal:NAD+ 1-oxidoreductase, EC 1.2.1.3, 1.2.1.47
   H2O + NAD + 4-Trimethylammoniobutanal -> NADH + 2 H+ + gamma-butyrobetaine  (cytosol)

8. 5,10-Methylenetetrahydrofolate:glycine hydroxymethyltransferase, EC 2.1.2.1, 4.1.2.-
   Glycine + 4-Trimethylammoniobutanal <-> 3-Hydroxy-N6,N6,N6-trimethyl-L-lysine  (cytosol)

9. L-erythro-3,5-diaminohexanoate:NAD+ oxidoreductase (deaminating), EC 1.4.1.11
   NADH + NH3 + H+ + (S)-5-Amino-3-oxohexanoate -> H2O + NAD + (3S,5S)-3,5-Diaminocaproate  (cytosol)

10. D-Lysine:2-oxocarboxylate aminotransferase, EC 2.6.1.21
   D-Lysine + 2-Oxo acid <-> H+ + 2-Oxo-6-aminocaproate + D-Amino acid  (cytosol)